Model Exported from COBRA Toolbox (hongzhonglu/yeast_GEM_multi_omics_analysis): Cysteine and methionine metabolism
Organism: Saccharomyces cerevisiae S288C
19 reactions and 22 genes.

1. 5'-methylthioadenosine phosphorylase (r_0075)
   5'-S-methyl-5'-thioadenosine + phosphate -> adenine + S-methyl-5-thio-alpha-D-ribose 1-phosphate  (cytoplasm)
   Genes: MEU1

2. 5-methylthioribose-1-phosphate isomerase (r_0087)
   S-methyl-5-thio-alpha-D-ribose 1-phosphate <-> S-methyl-5-thio-D-ribulose 1-phosphate  (cytoplasm)
   Genes: MRI1

3. 5-methylthio-5-deoxy-D-ribulose 1-phosphate dehydratase (r_0086)
   S-methyl-5-thio-D-ribulose 1-phosphate -> 5-(methylsulfanyl)-2,3-dioxopentyl phosphate + H2O  (cytoplasm)
   Genes: MDE1
   Note: MetaNetX ID curated (PR #220)

4. 2,3-diketo-5-methylthio-1-phosphopentane degradation reaction (r_0013)
   5-(methylsulfanyl)-2,3-dioxopentyl phosphate + 3 H2O -> 4-methylthio-2-oxobutanoate + formate + 6 H+ + phosphate  (cytoplasm)
   Genes: UTR4 and ADI1

5. 2-keto-4-methylthiobutyrate transamination (r_0026)
   4-methylthio-2-oxobutanoate + L-glutamate -> 2-oxoglutarate + L-methionine  (cytoplasm)
   Genes: BAT1 or BAT2 or ARO8 or ARO9

6. 2-aminobutanoate:2-oxoglutarate aminotransferase (r_4355)
   2-oxobutanoate + L-glutamate <-> 2-oxoglutarate + 2-aminobutanoate  (cytoplasm)
   Note: added after the Biolog update (PR #149); 2-aminobutanoate_N Source

7. methionine adenosyltransferase (r_0726)
   ATP + H2O + L-methionine -> diphosphate + phosphate + S-adenosyl-L-methionine  (cytoplasm)
   Genes: SAM2 or SAM1

8. homocysteine S-methyltransferase (r_0544)
   L-homocysteine + S-adenosyl-L-methionine -> H+ + L-methionine + S-adenosyl-L-homocysteine  (cytoplasm)
   Genes: MHT1 or SAM4

9. N-Acyl-Aliphatic-L-Amino Acid Amidohydrolase (r_4397)
   H2O + N(alpha)-acetyl-L-methionine <-> acetate + L-methionine  (cytoplasm)
   Note: added after the Biolog update (PR #149); N(alpha)-acetyl-L-methionine_S Source

10. adenosylhomocysteinase (r_0144)
   H2O + S-adenosyl-L-homocysteine -> adenosine + L-homocysteine  (cytoplasm)
   Genes: SAH1

11. methionine synthase (r_0727)
   5-methyltetrahydrofolate + L-homocysteine -> L-methionine + THF  (cytoplasm)
   Genes: MET6
   Note: model.S(601,584) curated (PR #222)

12. Iron sulfur cluster assembly protein 2, mitochondrial (Iron sulfur cluster scaffold protein 2) (r_4325)
   S-sulfanyl-[L-cysteine desulfurase] + [disordered-form [Fe-S] cluster scaffold protein] -> S-sulfanyl-[cysteine desulfurase]-[disordered-form scaffold protein] complex  (cytoplasm)
   Genes: ISU2 or ISU1
   Note: added after new annotation (PR #142)

13. 3-Sulfino-L-alanine 4-carboxy-lyase (r_4374)
   H2O + 3-sulfino-L-alanine -> H+ + L-alanine + sulphite  (cytoplasm)

14. Amino-Acid N-Acetyltransferase (r_4380)
   CoA + H+ + N-acetyl-L-cysteine <-> acetyl-CoA + L-cysteine  (cytoplasm)

15. homoserine O-trans-acetylase (r_0549)
   acetyl-CoA + L-homoserine -> CoA + O-acetyl-L-homoserine  (cytoplasm)
   Genes: MET2

16. O-acetylhomoserine (thiol)-lyase (r_0813)
   hydrogen sulfide + O-acetyl-L-homoserine -> acetate + L-homocysteine  (cytoplasm)
   Genes: MET17
   Note: model.S(601,655) curated (PR #222)

17. O-succinylhomoserine lyase (L-cysteine) (r_0815)
   L-cysteine + O-succinyl-L-homoserine <-> H+ + L-cystathionine + succinate  (cytoplasm)
   Genes: HSU1 or YML082W or CYS3

18. cystathionine g-lyase (r_0310)
   H2O + L-cystathionine -> 2-oxobutanoate + ammonium + L-cysteine  (cytoplasm)
   Genes: CYS3

19. L-cysteate bisulfite-lyase (deaminating) (r_4411)
   H2O + L-cysteate -> ammonium + H+ + pyruvate + sulphite  (cytoplasm)

Genes: UTR4, ADI1, BAT1, BAT2, ARO8, ARO9, MEU1, MDE1, MRI1, SAH1, CYS3, MHT1, SAM4, MET2, SAM2, SAM1, MET6, MET17, HSU1, YML082W, ISU2, ISU1